# Microbial metabolism in diverse environments - Spongiibacter taiwanensis (part 2 of 2)
KEGG pathway staw01120
Organism: Spongiibacter taiwanensis (Prokaryotes > Bacteria > other Gammaproteobacteria > Spongiibacter)
Projected from a reference pathway through KEGG orthologs, so not all of it need apply to this organism.
Only part of this genome's gene assignments is listed here.

[Further reactions]
  3-Oxoadipyl-CoA <=> Succinyl-CoA. Succinyl-CoA + Acetyl-CoA <=> CoA + 3-Oxoadipyl-CoA (R00829, EC 2.3.1.16). Catalysed by acetyl-CoA acyltransferase: fadA, NCG89_03930.
  Acetyl phosphate <=> Acetyl-CoA. Acetyl-CoA + Orthophosphate <=> CoA + Acetyl phosphate (R00230, EC 2.3.1.8). Catalysed by phosphate acetyltransferase: pta (NCG89_07275).
  Acetate <=> Acetyl-CoA. ATP + Acetate + CoA <=> AMP + Diphosphate + Acetyl-CoA (R00235, EC 6.2.1.1). Catalysed by acetyl-CoA synthetase: acs (NCG89_07880).
  10-Formyltetrahydrofolate <=> 5,10-Methenyltetrahydrofolate. 5,10-Methenyltetrahydrofolate + H2O <=> 10-Formyltetrahydrofolate + H+ (R01655, EC 3.5.4.9). Catalysed by methylenetetrahydrofolate dehydrogenase (NADP+) / methenyltetrahydrofolate cyclohydrolase: folD (NCG89_00190).
  5,10-Methenyltetrahydrofolate <=> 5,10-Methylenetetrahydrofolate. 5,10-Methylenetetrahydrofolate + NADP+ <=> 5,10-Methenyltetrahydrofolate + NADPH (R01220, EC 1.5.1.5). Catalysed by methylenetetrahydrofolate dehydrogenase (NADP+) / methenyltetrahydrofolate cyclohydrolase: folD.
  5,10-Methylenetetrahydrofolate <=> 5-Methyltetrahydrofolate. 5-Methyltetrahydrofolate + NAD+ <=> 5,10-Methylenetetrahydrofolate + NADH + H+ (R07168, EC 1.5.1.54). Catalysed by methylenetetrahydrofolate reductase (NADH): metF (NCG89_11080).
  (2R)-3-Sulfolactate <=> 3-Sulfopyruvate. (2R)-3-Sulfolactate + NAD+ <=> 3-Sulfopyruvate + NADH + H+ (R07136, EC 1.1.1.37). Catalysed by malate dehydrogenase: NCG89_16665.
  D-Galacturonate <=> D-Tagaturonate (R01983, EC 5.3.1.12). Catalysed by glucuronate isomerase: uxaC (NCG89_03490).
  Oxaloacetate <=> Phosphoenolpyruvate. ATP + Oxaloacetate <=> ADP + Phosphoenolpyruvate + CO2 (R00341, EC 4.1.1.49). Catalysed by phosphoenolpyruvate carboxykinase (ATP): NCG89_10335.
  (S)-Malate <=> Pyruvate + CO2. (S)-Malate + NADP+ <=> Pyruvate + CO2 + NADPH + H+ (R00216, EC 1.1.1.40). Catalysed by malate dehydrogenase (oxaloacetate-decarboxylating)(NADP+): NCG89_09030.
  Benzoyl-CoA <=> Cyclohexa-1,5-diene-1-carbonyl-CoA. Benzoyl-CoA + Reduced ferredoxin + 2 ATP + 2 H2O <=> Cyclohexa-1,5-diene-1-carbonyl-CoA + Oxidized ferredoxin + 2 Orthophosphate + 2 ADP (R02451, EC 1.3.7.8). Catalysed by benzoyl-CoA reductase subunit B: NCG89_10770.
  p-Cymene <=> p-Cumic alcohol. p-Cymene + Oxygen + 2 Reduced ferredoxin + 2 H+ <=> p-Cumic alcohol + 2 Oxidized ferredoxin + H2O (R05266, EC 1.14.15.25). Catalysed by p-cymene methyl-monooxygenase: NCG89_08620.
  4-Isopropylbenzaldehyde <=> p-Cumate. 4-Isopropylbenzaldehyde + NAD+ + H2O <=> p-Cumate + NADH + H+ (R05235, EC 1.2.1.29). Catalysed by p-cumic aldehyde dehydrogenase: NCG89_08025.
  Benzyl alcohol <=> Benzaldehyde. Benzyl alcohol + NAD+ <=> Benzaldehyde + NADH + H+ (R01763, EC 1.1.1.90). Catalysed by aryl-alcohol dehydrogenase: NCG89_14365, NCG89_15655.
  Acetaldehyde <=> Acetate. Acetaldehyde + NAD+ + H2O <=> Acetate + NADH + H+ (R00710, EC 1.2.1.3). Catalysed by aldehyde dehydrogenase (NAD+): NCG89_10520, NCG89_13675, NCG89_15650.
  (S)-Malate <=> Glyoxylate. (S)-Malate + CoA <=> Acetyl-CoA + H2O + Glyoxylate (R00472, EC 2.3.3.9). Catalysed by malate synthase: NCG89_07915.
  Pyruvate <=> Phosphoenolpyruvate. ATP + Pyruvate <=> ADP + Phosphoenolpyruvate (R00200, EC 2.7.1.40). Catalysed by pyruvate kinase: pyk (NCG89_04235), pyk (NCG89_04590).
  Pyruvate <=> Acetyl-CoA. Pyruvate + CoA + NAD+ <=> Acetyl-CoA + CO2 + NADH + H+ (R00209, EC 1.2.1.104). Catalysed by pyruvate dehydrogenase E1 component: aceE (NCG89_04650), aceE (NCG89_14050); dihydrolipoyl dehydrogenase: lpdA (NCG89_00440); pyruvate dehydrogenase E2 component (dihydrolipoyllysine-residue acetyltransferase): aceF (NCG89_04645), NCG89_14055.
  Succinate semialdehyde <=> Succinate. Succinate semialdehyde + NAD+ + H2O <=> Succinate + NADH + H+ (R00713, EC 1.2.1.16). Catalysed by succinate-semialdehyde dehydrogenase / glutarate-semialdehyde dehydrogenase: NCG89_06945, NCG89_12720.
  Succinate semialdehyde <=> Succinate. Succinate semialdehyde + NADP+ + H2O <=> Succinate + NADPH + H+ (R00714, EC 1.2.1.16, 1.2.1.79). Catalysed by succinate-semialdehyde dehydrogenase / glutarate-semialdehyde dehydrogenase: NCG89_06945, NCG89_12720.
  (S)-3-Hydroxybutanoyl-CoA <=> Acetoacetyl-CoA. (S)-3-Hydroxybutanoyl-CoA + NADP+ <=> Acetoacetyl-CoA + NADPH + H+ (R01976, EC 1.1.1.157). Catalysed by 3-hydroxybutyryl-CoA dehydrogenase: NCG89_13765.
  2-Hydroxymuconate semialdehyde <=> 3-Carboxy-2-hydroxymuconate semialdehyde. 2-Hydroxymuconate semialdehyde + CO2 <=> 3-Carboxy-2-hydroxymuconate semialdehyde (R02763, EC 4.1.1.-). Catalysed by HCOMODA/2-hydroxy-3-carboxy-muconic semialdehyde decarboxylase: NCG89_14285.
  L-Glutamate <=> L-Glutamine. 2 L-Glutamate + NADP+ <=> L-Glutamine + 2-Oxoglutarate + NADPH + H+ (R00114, EC 1.4.1.13). Catalysed by glutamate synthase (NADPH) large chain: gltB; glutamate synthase (NADPH) small chain: NCG89_13170.
  L-Glutamate <=> 2-Oxoglutarate. L-Glutamate + NAD+ + H2O <=> 2-Oxoglutarate + Ammonia + NADH + H+ (R00243, EC 1.4.1.2). Catalysed by glutamate dehydrogenase: NCG89_12465.
  2-Oxoglutarate <=> Succinyl-CoA. 2-Oxoglutarate + CoA + NAD+ <=> Succinyl-CoA + CO2 + NADH + H+ (R08549, EC 1.2.1.105). Catalysed by 2-oxoglutarate dehydrogenase E1 component: NCG89_00430; dihydrolipoyl dehydrogenase: lpdA; 2-oxoglutarate dehydrogenase E2 component (dihydrolipoamide succinyltransferase): odhB (NCG89_00435).
  L-Glutamate <=> L-Glutamyl-tRNA(Glu). tRNA(Glu) + L-Glutamate + ATP <=> L-Glutamyl-tRNA(Glu) + Diphosphate + AMP (R05578, EC 6.1.1.17). Catalysed by glutamyl-tRNA synthetase: gltX (NCG89_01970).
  L-Glutamyl-tRNA(Glu) <=> (S)-4-Amino-5-oxopentanoate. L-Glutamyl-tRNA(Glu) + NADPH + H+ <=> (S)-4-Amino-5-oxopentanoate + tRNA(Glu) + NADP+ (R04109, EC 1.2.1.70). Catalysed by glutamyl-tRNA reductase: hemA (NCG89_06040).
  (S)-4-Amino-5-oxopentanoate <=> 5-Aminolevulinate. 5-Aminolevulinate <=> (S)-4-Amino-5-oxopentanoate (R02272, EC 5.4.3.8). Catalysed by glutamate-1-semialdehyde 2,1-aminomutase: hemL (NCG89_07790).
  5-Aminolevulinate <=> Porphobilinogen. 2 5-Aminolevulinate <=> Porphobilinogen + 2 H2O (R00036, EC 4.2.1.24). Catalysed by porphobilinogen synthase: hemB (NCG89_07795).
  Porphobilinogen <=> Hydroxymethylbilane. 4 Porphobilinogen + H2O <=> Hydroxymethylbilane + 4 Ammonia (R00084, EC 2.5.1.61). Catalysed by hydroxymethylbilane synthase: hemC (NCG89_08665).
  Uroporphyrinogen III <=> Precorrin 2. 2 S-Adenosyl-L-methionine + Uroporphyrinogen III <=> 2 S-Adenosyl-L-homocysteine + Precorrin 2 (R03194, EC 2.1.1.107). Catalysed by uroporphyrin-III C-methyltransferase / precorrin-2 dehydrogenase / sirohydrochlorin ferrochelatase: cysG (NCG89_01310).
  Precorrin 2 <=> Sirohydrochlorin. Precorrin 2 + NAD+ <=> Sirohydrochlorin + NADH + H+ (R03947, EC 1.3.1.76). Catalysed by uroporphyrin-III C-methyltransferase / precorrin-2 dehydrogenase / sirohydrochlorin ferrochelatase: cysG.
  Isocitrate <=> Glyoxylate. Isocitrate <=> Succinate + Glyoxylate (R00479, EC 4.1.3.1). Catalysed by isocitrate/methylisocitrate lyase: NCG89_07920.
  3-Phospho-D-glycerate <=> 3-Phosphonooxypyruvate. 3-Phospho-D-glycerate + NAD+ <=> 3-Phosphonooxypyruvate + NADH + H+ (R01513, EC 1.1.1.95). Catalysed by D-3-phosphoglycerate dehydrogenase / 2-oxoglutarate reductase: NCG89_01110, serA (NCG89_11175).
  D-Ribose 5-phosphate <=> 5-Phospho-alpha-D-ribose 1-diphosphate. ATP + D-Ribose 5-phosphate <=> AMP + 5-Phospho-alpha-D-ribose 1-diphosphate (R01049, EC 2.7.6.1). Catalysed by ribose-phosphate pyrophosphokinase: NCG89_06065.
  L-Serine <=> O-Acetyl-L-serine. L-Serine + Acetyl-CoA <=> O-Acetyl-L-serine + CoA (R00586, EC 2.3.1.30). Catalysed by serine O-acetyltransferase: cysE (NCG89_06410), cysE (NCG89_13205).
  Hydrogen sulfide + O-Acetyl-L-serine <=> Acetate + L-Cysteine. O-Acetyl-L-serine + Hydrogen sulfide <=> L-Cysteine + Acetate (R00897, EC 2.5.1.47). Catalysed by cysteine synthase: cysK (NCG89_01905), NCG89_14525.
  L-Serine <=> 5,10-Methylenetetrahydromethanopterin. L-Serine + 5,6,7,8-Tetrahydromethanopterin <=> 5,10-Methylenetetrahydromethanopterin + Glycine + H2O (R09099, EC 2.1.2.1). Catalysed by glycine hydroxymethyltransferase: NCG89_10800.
  2-Phospho-D-glycerate <=> 3-Phospho-D-glycerate (R01518, EC 5.4.2.12). Catalysed by 2,3-bisphosphoglycerate-independent phosphoglycerate mutase: gpmM (NCG89_08095).
  alpha-D-Glucose 6-phosphate <=> beta-D-Fructose 6-phosphate (R02740, EC 5.3.1.9). Catalysed by glucose-6-phosphate isomerase: pgi.
  4-Hydroxybenzoate <=> Phenol. 4-Hydroxybenzoate <=> Phenol + CO2 (R01238, EC 4.1.1.61). Catalysed by flavin prenyltransferase: NCG89_06295.
  2,3-Dihydroxybenzoate <=> 3-Carboxy-2-hydroxymuconate semialdehyde. 2,3-Dihydroxybenzoate + Oxygen <=> 3-Carboxy-2-hydroxymuconate semialdehyde (R01507, EC 1.13.11.14). Catalysed by 2,3-dihydroxy-p-cumate/2,3-dihydroxybenzoate 3,4-dioxygenase: NCG89_14255.
  S-(Hydroxymethyl)glutathione <=> S-Formylglutathione. S-(Hydroxymethyl)glutathione + NAD+ <=> S-Formylglutathione + NADH + H+ (R06983, EC 1.1.1.284). Catalysed by S-(hydroxymethyl)glutathione dehydrogenase / alcohol dehydrogenase: NCG89_03620.
  S-Formylglutathione <=> Formate. S-Formylglutathione + H2O <=> Formate + Glutathione (R00527, EC 3.1.2.12). Catalysed by S-formylglutathione hydrolase: fghA (NCG89_03615).
  L-Aspartate 4-semialdehyde <=> (2S,4S)-4-Hydroxy-2,3,4,5-tetrahydrodipicolinate. L-Aspartate 4-semialdehyde + Pyruvate <=> (2S,4S)-4-Hydroxy-2,3,4,5-tetrahydrodipicolinate + H2O (R10147, EC 4.3.3.7). Catalysed by 4-hydroxy-tetrahydrodipicolinate synthase: dapA (NCG89_04575).
  Ectoine <=> 5-Hydroxyectoine. Ectoine + 2-Oxoglutarate + Oxygen <=> 5-Hydroxyectoine + Succinate + CO2 (R08050, EC 1.14.11.55). Catalysed by ectoine hydroxylase: thpD (NCG89_11650).
  Pimeloyl-CoA <=> 6-Carboxyhex-2-enoyl-CoA. Pimeloyl-CoA + NAD+ <=> 6-Carboxyhex-2-enoyl-CoA + NADH + H+ (R05311, EC 1.3.1.62). Catalysed by pimeloyl-CoA dehydrogenase small subunit: NCG89_04520.
  3-Hydroxypimeloyl-CoA <=> 3-Oxopimeloyl-CoA. 3-Hydroxypimeloyl-CoA + NAD+ <=> 3-Oxopimeloyl-CoA + NADH + H+ (R05305, EC 1.1.1.35). Catalysed by 3-hydroxyacyl-CoA dehydrogenase / enoyl-CoA hydratase / 3-hydroxybutyryl-CoA epimerase: NCG89_13920; 3-hydroxyacyl-CoA dehydrogenase / enoyl-CoA hydratase / 3-hydroxybutyryl-CoA epimerase / enoyl-CoA isomerase: fadB, NCG89_13680.
  3-Oxopimeloyl-CoA <=> Glutaryl-CoA. 3-Oxopimeloyl-CoA + CoA <=> Glutaryl-CoA + Acetyl-CoA (R05586, EC 2.3.1.16). Catalysed by acetyl-CoA acyltransferase: fadA, NCG89_03930.
  Urea <=> HCO3- + Ammonia. Urea + 2 H2O <=> HCO3- + 2 Ammonia (R13420, EC 3.5.1.5). Catalysed by urease subunit alpha: ureC (NCG89_08295); urease subunit beta: NCG89_08300; urease subunit gamma: ureA (NCG89_08305).
  Ammonia <=> L-Glutamine. ATP + L-Glutamate + Ammonia <=> ADP + Orthophosphate + L-Glutamine (R00253, EC 6.3.1.2). Catalysed by glutamine synthetase: glnA (NCG89_08055), NCG89_09330.
  Acrylic acid <=> Acrylamide. Acrylic acid + Ammonia <=> Acrylamide + H2O (R05551, EC 3.5.1.4). Catalysed by amidase: NCG89_11615.
  O-Succinyl-L-homoserine + Hydrogen sulfide <=> L-Homocysteine + Succinate (R01288, EC 2.5.1.-). Catalysed by O-succinylhomoserine sulfhydrylase: NCG89_00065.
  Hydrogen sulfide <=> Polysulfide. n Hydrogen sulfide + n Quinone <=> Polysulfide + n Hydroquinone (R10152, EC 1.8.5.4). Catalysed by sulfide:quinone oxidoreductase: NCG89_10020.
  Thiosulfate <=> Sulfite. Thiosulfate + Cyanide ion <=> Sulfite + Thiocyanate (R01931, EC 2.8.1.1). Catalysed by thiosulfate/3-mercaptopyruvate sulfurtransferase: NCG89_13055; thiosulfate sulfurtransferase: glpE (NCG89_04910).
  D-Glucose 1-phosphate <=> UDP-glucose. UTP + D-Glucose 1-phosphate <=> Diphosphate + UDP-glucose (R00289, EC 2.7.7.9). Catalysed by UTP--glucose-1-phosphate uridylyltransferase: galU (NCG89_07405).
  UDP-glucose <=> UDP-glucuronate. UDP-glucose + H2O + 2 NAD+ <=> UDP-glucuronate + 2 NADH + 2 H+ (R00286, EC 1.1.1.22). Catalysed by UDPglucose 6-dehydrogenase: NCG89_11515.
  O-Phospho-L-serine <=> L-Serine. O-Phospho-L-serine + H2O <=> L-Serine + Orthophosphate (R00582, EC 3.1.3.3). Catalysed by phosphoserine phosphatase: serB (NCG89_12915); phosphoserine / homoserine phosphotransferase: thrH (NCG89_01480).
  Ethanol <=> Acetaldehyde. Ethanol + NADP+ <=> Acetaldehyde + NADPH + H+ (R00746, EC 1.1.1.2). Catalysed by alcohol dehydrogenase (NADP+): NCG89_12005.
  Ethanol <=> Acetaldehyde. Ethanol + NAD+ <=> Acetaldehyde + NADH + H+ (R00754, EC 1.1.1.1). Catalysed by S-(hydroxymethyl)glutathione dehydrogenase / alcohol dehydrogenase: NCG89_03620.
  D-Fructose 1-phosphate <=> Glycerone phosphate. D-Fructose 1-phosphate <=> Glycerone phosphate + D-Glyceraldehyde (R02568, EC 4.1.2.13). Catalysed by fructose-bisphosphate aldolase, class II: fba.
  beta-D-Glucose <=> beta-D-Glucose 6-phosphate. ATP + beta-D-Glucose <=> ADP + beta-D-Glucose 6-phosphate (R01600, EC 2.7.1.2). Catalysed by glucokinase: glk (NCG89_06590).
  alpha-D-Glucose <=> alpha-D-Glucose 6-phosphate. ATP + alpha-D-Glucose <=> ADP + alpha-D-Glucose 6-phosphate (R01786, EC 2.7.1.2). Catalysed by glucokinase: glk.
  Butanal <=> Butanoyl-CoA. Butanal + CoA + NAD+ <=> Butanoyl-CoA + NADH + H+ (R01172, EC 1.2.1.10, 1.2.1.87). Catalysed by acetaldehyde/propanal dehydrogenase: NCG89_14275.
  Butanoyl-CoA <=> Crotonoyl-CoA. Butanoyl-CoA + NAD+ <=> Crotonoyl-CoA + NADH + H+ (R01171, EC 1.3.1.44). Catalysed by enoyl-[acyl-carrier protein] reductase / trans-2-enoyl-CoA reductase (NAD+): NCG89_03575.
  Benzoyl phosphate <=> Benzoate. Benzoyl phosphate + H2O <=> Benzoate + Orthophosphate (R01421, EC 3.6.1.7). Catalysed by acylphosphatase: NCG89_12315.
  Cholesterol <=> Cholest-4-en-3-one. Cholesterol + Oxygen <=> Cholest-4-en-3-one + Hydrogen peroxide (R01459, EC 1.1.3.6). Catalysed by cholesterol oxidase: NCG89_14810.
  Delta4-Dafachronic acid <=> (25S)-3-Oxocholest-4-en-26-oyl-CoA. ATP + Delta4-Dafachronic acid + CoA <=> AMP + Diphosphate + (25S)-3-Oxocholest-4-en-26-oyl-CoA (R10770, EC 6.2.1.42). Catalysed by 3-oxocholest-4-en-26-oate---CoA ligase: NCG89_15940.
  (25R)-3-Oxocholest-4-en-26-oate <=> (25R)-3-Oxocholest-4-en-26-oyl-CoA. (25R)-3-Oxocholest-4-en-26-oate + ATP + CoA <=> (25R)-3-Oxocholest-4-en-26-oyl-CoA + AMP + Diphosphate (R13461, EC 6.2.1.42). Catalysed by 3-oxocholest-4-en-26-oate---CoA ligase: NCG89_15940.
  D-Glucuronate <=> D-Fructuronate (R01482, EC 5.3.1.12). Catalysed by glucuronate isomerase: uxaC.
  L-Homoserine <=> O-Phospho-L-homoserine. ATP + L-Homoserine <=> ADP + O-Phospho-L-homoserine (R01771, EC 2.7.1.39). Catalysed by phosphoserine / homoserine phosphotransferase: thrH.
  O-Phospho-L-homoserine <=> L-Threonine. O-Phospho-L-homoserine + H2O <=> L-Threonine + Orthophosphate (R01466, EC 4.2.3.1). Catalysed by threonine synthase: thrC (NCG89_02315).
  L-Homoserine <=> L-Aspartate 4-semialdehyde. L-Homoserine + NAD+ <=> L-Aspartate 4-semialdehyde + NADH + H+ (R01773, EC 1.1.1.3). Catalysed by homoserine dehydrogenase: NCG89_02320.
  L-Homoserine <=> L-Aspartate 4-semialdehyde. L-Homoserine + NADP+ <=> L-Aspartate 4-semialdehyde + NADPH + H+ (R01775, EC 1.1.1.3). Catalysed by homoserine dehydrogenase: NCG89_02320.
  L-Homoserine <=> O-Succinyl-L-homoserine. Succinyl-CoA + L-Homoserine <=> CoA + O-Succinyl-L-homoserine (R01777, EC 2.3.1.46). Catalysed by homoserine O-acetyltransferase/O-succinyltransferase: NCG89_08575.
  D-Mannonate <=> D-Fructuronate. D-Mannonate + NAD+ <=> D-Fructuronate + NADH + H+ (R02454, EC 1.1.1.57). Catalysed by fructuronate reductase: NCG89_03495.
  N-Succinyl-LL-2,6-diaminoheptanedioate <=> LL-2,6-Diaminoheptanedioate. N-Succinyl-LL-2,6-diaminoheptanedioate + H2O <=> Succinate + LL-2,6-Diaminoheptanedioate (R02734, EC 3.5.1.18). Catalysed by succinyl-diaminopimelate desuccinylase: dapE (NCG89_04545).
  LL-2,6-Diaminoheptanedioate <=> meso-2,6-Diaminoheptanedioate (R02735, EC 5.1.1.7). Catalysed by diaminopimelate epimerase: dapF (NCG89_11375).
  meso-2,6-Diaminoheptanedioate <=> L-Lysine. meso-2,6-Diaminoheptanedioate <=> L-Lysine + CO2 (R00451, EC 4.1.1.20). Catalysed by diaminopimelate decarboxylase: lysA (NCG89_11380).
  2-Carboxy-2,5-dihydro-5-oxofuran-2-acetate <=> 2-Oxo-2,3-dihydrofuran-5-acetate. 2-Carboxy-2,5-dihydro-5-oxofuran-2-acetate <=> 2-Oxo-2,3-dihydrofuran-5-acetate + CO2 (R03470, EC 4.1.1.44). Catalysed by 4-carboxymuconolactone decarboxylase: NCG89_11730.
  7-Methyl-3-oxo-6-octenoyl-CoA <=> 5-Methylhex-4-enoyl-CoA + Acetyl-CoA. 7-Methyl-3-oxo-6-octenoyl-CoA + CoA <=> 5-Methylhex-4-enoyl-CoA + Acetyl-CoA (R08091, EC 2.3.1.16). Catalysed by acetyl-CoA acyltransferase: fadA, NCG89_03930.
  (2E)-5-Methylhexa-2,4-dienoyl-CoA <=> 3-Hydroxy-5-methylhex-4-enoyl-CoA. (2E)-5-Methylhexa-2,4-dienoyl-CoA + H2O <=> 3-Hydroxy-5-methylhex-4-enoyl-CoA (R08093, EC 4.2.1.17). Catalysed by enoyl-CoA hydratase: NCG89_13760; 3-hydroxyacyl-CoA dehydrogenase / enoyl-CoA hydratase / 3-hydroxybutyryl-CoA epimerase: NCG89_13920; 3-hydroxyacyl-CoA dehydrogenase / enoyl-CoA hydratase / 3-hydroxybutyryl-CoA epimerase / enoyl-CoA isomerase: fadB, NCG89_13680.
  3-Hydroxy-5-methylhex-4-enoyl-CoA <=> 5-Methyl-3-oxo-4-hexenoyl-CoA. 3-Hydroxy-5-methylhex-4-enoyl-CoA + NAD+ <=> 5-Methyl-3-oxo-4-hexenoyl-CoA + NADH + H+ (R08094, EC 1.1.1.35). Catalysed by 3-hydroxyacyl-CoA dehydrogenase / enoyl-CoA hydratase / 3-hydroxybutyryl-CoA epimerase: NCG89_13920; 3-hydroxyacyl-CoA dehydrogenase / enoyl-CoA hydratase / 3-hydroxybutyryl-CoA epimerase / enoyl-CoA isomerase: fadB, NCG89_13680.
  5-Methyl-3-oxo-4-hexenoyl-CoA <=> 3-Methylcrotonyl-CoA. 5-Methyl-3-oxo-4-hexenoyl-CoA + CoA <=> 3-Methylcrotonyl-CoA + Acetyl-CoA (R08095, EC 2.3.1.16). Catalysed by acetyl-CoA acyltransferase: fadA, NCG89_03930.
  O-Phospho-L-serine <=> 3-Phosphonooxypyruvate. O-Phospho-L-serine + 2-Oxoglutarate <=> 3-Phosphonooxypyruvate + L-Glutamate (R04173, EC 2.6.1.52). Catalysed by phosphoserine aminotransferase: serC (NCG89_16385).
  2,3,4,5-Tetrahydrodipicolinate <=> (2S,4S)-4-Hydroxy-2,3,4,5-tetrahydrodipicolinate. 2,3,4,5-Tetrahydrodipicolinate + NAD+ + H2O <=> (2S,4S)-4-Hydroxy-2,3,4,5-tetrahydrodipicolinate + NADH + H+ (R04198, EC 1.17.1.8). Catalysed by 4-hydroxy-tetrahydrodipicolinate reductase: dapB (NCG89_12780).
  2,3,4,5-Tetrahydrodipicolinate <=> (2S,4S)-4-Hydroxy-2,3,4,5-tetrahydrodipicolinate. 2,3,4,5-Tetrahydrodipicolinate + NADP+ + H2O <=> (2S,4S)-4-Hydroxy-2,3,4,5-tetrahydrodipicolinate + NADPH + H+ (R04199, EC 1.17.1.8). Catalysed by 4-hydroxy-tetrahydrodipicolinate reductase: dapB.
  2,3,4,5-Tetrahydrodipicolinate <=> N-Succinyl-2-L-amino-6-oxoheptanedioate. Succinyl-CoA + 2,3,4,5-Tetrahydrodipicolinate + H2O <=> CoA + N-Succinyl-2-L-amino-6-oxoheptanedioate (R04365, EC 2.3.1.117). Catalysed by 2,3,4,5-tetrahydropyridine-2,6-dicarboxylate N-succinyltransferase: dapD (NCG89_15705).
  N-Succinyl-LL-2,6-diaminoheptanedioate <=> N-Succinyl-2-L-amino-6-oxoheptanedioate. N-Succinyl-LL-2,6-diaminoheptanedioate + 2-Oxoglutarate <=> N-Succinyl-2-L-amino-6-oxoheptanedioate + L-Glutamate (R04475, EC 2.6.1.17). Catalysed by acetylornithine/N-succinyldiaminopimelate aminotransferase: NCG89_12585; N-succinyldiaminopimelate aminotransferase: dapC (NCG89_15720).
  Chloroacetaldehyde <=> Chloroacetic acid. Chloroacetaldehyde + NAD+ + H2O <=> Chloroacetic acid + NADH + H+ (R05286, EC 1.2.1.3). Catalysed by aldehyde dehydrogenase (NAD+): NCG89_10520, NCG89_13675, NCG89_15650.
  trans-3-Chloro-2-propene-1-ol <=> trans-3-Chloroallyl aldehyde. trans-3-Chloro-2-propene-1-ol + NAD+ <=> trans-3-Chloroallyl aldehyde + NADH + H+ (R05233, EC 1.1.1.1). Catalysed by S-(hydroxymethyl)glutathione dehydrogenase / alcohol dehydrogenase: NCG89_03620.
  trans-3-Chloroallyl aldehyde <=> trans-3-Chloroacrylic acid. trans-3-Chloroallyl aldehyde + H2O <=> trans-3-Chloroacrylic acid + 2 H+ (R05237, EC 1.2.1.3). Catalysed by aldehyde dehydrogenase (NAD+): NCG89_10520, NCG89_13675, NCG89_15650.
  cis-3-Chloro-2-propene-1-ol <=> cis-3-Chloroallyl aldehyde. cis-3-Chloro-2-propene-1-ol + NAD+ <=> cis-3-Chloroallyl aldehyde + NADH + H+ (R05234, EC 1.1.1.1). Catalysed by S-(hydroxymethyl)glutathione dehydrogenase / alcohol dehydrogenase: NCG89_03620.
  cis-3-Chloroallyl aldehyde <=> cis-3-Chloroacrylic acid. cis-3-Chloroallyl aldehyde + H2O <=> cis-3-Chloroacrylic acid + 2 H+ (R05238, EC 1.2.1.3). Catalysed by aldehyde dehydrogenase (NAD+): NCG89_10520, NCG89_13675, NCG89_15650.
  2-Hydroxy-6-oxoocta-2,4,7-trienoate <=> 2-Hydroxy-2,4-pentadienoate + Acrylic acid. 2-Hydroxy-6-oxoocta-2,4,7-trienoate + H2O <=> 2-Hydroxy-2,4-pentadienoate + Acrylic acid (R05362, EC 3.7.1.9). Catalysed by 2-hydroxymuconate-semialdehyde hydrolase: NCG89_14270.
  Benzoylacetyl-CoA <=> Benzoyl-CoA. Benzoylacetyl-CoA + CoA <=> Benzoyl-CoA + Acetyl-CoA (R05506, EC 2.3.1.16). Catalysed by acetyl-CoA acyltransferase: fadA, NCG89_03930.
  Phenylpropanoate <=> cis-3-(Carboxy-ethyl)-3,5-cyclo-hexadiene-1,2-diol. Phenylpropanoate + Oxygen + NADH + H+ <=> cis-3-(Carboxy-ethyl)-3,5-cyclo-hexadiene-1,2-diol + NAD+ (R06782, EC 1.14.12.19). Catalysed by 3-phenylpropionate/trans-cinnamate dioxygenase ferredoxin reductase component: NCG89_15140.
  Urea-1-carboxylate <=> CO2. Urea-1-carboxylate + H2O <=> 2 CO2 + 2 Ammonia (R00005, EC 3.5.1.54). Catalysed by allophanate hydrolase: atzF (NCG89_04040).
  D-Mannonate <=> 2-Dehydro-3-deoxy-D-gluconate. D-Mannonate <=> 2-Dehydro-3-deoxy-D-gluconate + H2O (R05606, EC 4.2.1.8). Catalysed by mannonate dehydratase: NCG89_03485.
  Ferulate <=> Feruloyl-CoA. Ferulate + CoA + ATP <=> Feruloyl-CoA + Products of ATP breakdown (R05744, EC 6.2.1.34). Catalysed by trans-feruloyl-CoA synthase: NCG89_07700.
  1-Hydroxymethylnaphthalene <=> 1-Naphthaldehyde. 1-Hydroxymethylnaphthalene + NAD+ <=> 1-Naphthaldehyde + NADH + H+ (R06917, EC 1.1.1.1). Catalysed by S-(hydroxymethyl)glutathione dehydrogenase / alcohol dehydrogenase: NCG89_03620.
  (2-Naphthyl)methanol <=> 2-Naphthaldehyde. (2-Naphthyl)methanol + NAD+ <=> 2-Naphthaldehyde + NADH + H+ (R06927, EC 1.1.1.1). Catalysed by S-(hydroxymethyl)glutathione dehydrogenase / alcohol dehydrogenase: NCG89_03620.
  2-Phenylacetamide <=> Phenylacetic acid. 2-Phenylacetamide + H2O <=> Phenylacetic acid + Ammonia (R02540, EC 3.5.1.4). Catalysed by amidase: NCG89_11615.
  Phenylacetonitrile <=> Phenylacetic acid. Phenylacetonitrile + 2 H2O <=> Phenylacetic acid + Ammonia (R07855, EC 3.5.5.1). Catalysed by nitrilase: NCG89_14720.
  Benzonitrile <=> Benzoate. Benzonitrile + 2 H2O <=> Benzoate + Ammonia (R05591, EC 3.5.5.1). Catalysed by nitrilase: NCG89_14720.
  Benzamide <=> Benzoate. Benzamide + H2O <=> Benzoate + Ammonia (R05590, EC 3.5.1.4). Catalysed by amidase: NCG89_11615.
  3,24-Dioxocholest-4-en-26-oyl-CoA <=> 3-Oxochol-4-en-24-oyl-CoA. 3,24-Dioxocholest-4-en-26-oyl-CoA + CoA <=> 3-Oxochol-4-en-24-oyl-CoA + Propanoyl-CoA (R13467, EC 2.3.1.16). Catalysed by acetyl-CoA acyltransferase: fadA, NCG89_03930.
  3,22-Dioxochol-4-en-24-oyl-CoA <=> 3-Oxopregnene-20-carboxyl-CoA. 3,22-Dioxochol-4-en-24-oyl-CoA + CoA <=> 3-Oxopregnene-20-carboxyl-CoA + Acetyl-CoA (R13471, EC 2.3.1.16). Catalysed by acetyl-CoA acyltransferase: fadA, NCG89_03930.
  3-[(3aS,4S,5R,7aS)-5-Hydroxy-7a-methyl-1-oxooctahydro-1H-inden-4-yl]-3-oxopropanoyl-CoA <=> (3aS,4S,5R,7aS)-5-Hydroxy-7a-methyl-1-oxooctahydro-1H-indene-4-carboxyl-CoA + Acetyl-CoA. 3-[(3aS,4S,5R,7aS)-5-Hydroxy-7a-methyl-1-oxooctahydro-1H-inden-4-yl]-3-oxopropanoyl-CoA + CoA <=> (3aS,4S,5R,7aS)-5-Hydroxy-7a-methyl-1-oxooctahydro-1H-indene-4-carboxyl-CoA + Acetyl-CoA (R13479, EC 2.3.1.16). Catalysed by acetyl-CoA acyltransferase: fadA, NCG89_03930.
  9-Carboxy-6-methyl-3,7-dioxononanoyl-CoA <=> 7-Carboxy-4-methyl-5-oxoheptanoyl-CoA. 9-Carboxy-6-methyl-3,7-dioxononanoyl-CoA + CoA <=> 7-Carboxy-4-methyl-5-oxoheptanoyl-CoA + Acetyl-CoA (R13483, EC 2.3.1.16). Catalysed by acetyl-CoA acyltransferase: fadA, NCG89_03930.
  Guanidine <=> Carboxyguanidine. ATP + Guanidine + HCO3- <=> ADP + Orthophosphate + Carboxyguanidine (R13626, EC 6.3.4.26). Catalysed by urea/guanidine carboxylase: uca (NCG89_04045).
  Carboxyguanidine <=> Urea-1-carboxylate. Carboxyguanidine + H2O <=> Urea-1-carboxylate + Ammonia (R13628, EC 3.5.1.140). Catalysed by carboxyguanidine deiminase: NCG89_04055; carboxyguanidine deiminase: NCG89_04050.

[Other genes on the map]
  NCG89_03320: CoA transferase [K01796; EC 5.1.99.4]
  NCG89_08015: CoA transferase [K01796; EC 5.1.99.4]
  NCG89_13795: CoA transferase [K01796; EC 5.1.99.4]

[Modules complete in this genome]
  Pentose phosphate pathway, non-oxidative phase, fructose-6P => ribose-5P (M00007)
  Entner-Doudoroff pathway, glucose-6P => glyceraldehyde-3P + pyruvate (M00008)
  Assimilatory sulfate reduction, sulfate => H2S (M00176)
  Methylcitrate cycle (M00982)
